Peptidoglycan biosynthesis in Streptococcus pyogenes M1 GAS
Subsystem of KBase model GCF_000006785.2, a genome-scale metabolic model of Streptococcus pyogenes M1 GAS. It holds 7 reactions and 4 genes.
The model file names no subsystems; reactions are grouped by the subsystem or pathway that their identifiers have in BiGG, VMH, KEGG or MetaCyc, so a group may be only a fragment of its pathway.

- H2O + Bactoprenyl diphosphate -> Phosphate + 2 H+ + Undecaprenylphosphate in the cytosol. Undecaprenyl-diphosphate phosphohydrolase (EC 3.6.1.27), encoded by SPy_0280.
- Undecaprenylphosphate + UDPMurAc(oyl-L-Ala-D-gamma-Glu-L-Lys-D-Ala-D-Ala) <-> UMP + MurAc(oyl-L-Ala-D-gamma-Glu-L-Lys-D-Ala-D-Ala)-diphospho- undecaprenol in the cytosol. UDPMurAc(oyl-L-Ala-D-gamma-Glu-L-Lys-D-Ala-D-Ala):undecaprenyl-phosphate phospho-N-acetylmuramoyl-pentapeptide-transferase (EC 2.7.8.13), encoded by SPy_1662.
- Undecaprenylphosphate + UDP-N-acetylmuramoyl-L-alanyl-D-glutamyl-6-carboxy-L-lysyl-D-alanyl- D-alanine <-> UMP + Undecaprenyl-diphospho-N-acetylmuramoyl-L-alanyl-D-glutamyl-meso-2-6-diaminopimeloyl-D-alanyl-D-alanine in the cytosol. UDP-N-acetylmuramoyl-L-alanyl-gamma-D-glutamyl-meso-2,6-diaminopimeloyl-D-alanyl-D-alanine:undecaprenyl-phosphate phospho-N-acetylmuramoyl-pentapeptide-transferase (EC 2.7.8.13), encoded by SPy_1662.
- UDP-N-acetylglucosamine + Undecaprenyl-diphospho-N-acetylmuramoyl-L-alanyl-D-glutamyl-meso-2-6-diaminopimeloyl-D-alanyl-D-alanine <-> UDP + Undecaprenyl-diphospho-N-acetylmuramoyl--N-acetylglucosamine-L-ala-D-glu-meso-2-6-diaminopimeloyl-D-ala-D-ala in the cytosol. UDP-N-acetyl-D-glucosamine:undecaprenyl-diphospho-N-acetylmuramoyl-L-alanyl-gamma-D-glutamyl-meso-2,6-diaminopimeloyl-D-alanyl-D-alanine 4-beta-N-acetylglucosaminlytransferase (EC 2.4.1.227), encoded by SPy_1524.
- ATP + NH3 + Undecaprenyl-diphospho-N-acetylmuramoyl--N-acetylglucosamine-L-ala-D-glu-meso-2-6-diaminopimeloyl-D-ala-D-ala -> ADP + Phosphate + H+ + Undecaprenyl-diphospho-N-acetylmuramoyl-(N-acetylglucosamine)-L-alanyl-D-glutaminyl-meso-2,6-diaminopimeloyl-D-alanyl-D-alanine in the cytosol. Undecaprenyl-diphospho-N-acetylmuramoyl-(N-acetylglucosamine)- (EC 6.3.1.2), encoded by SPy_1877.
- UDP-N-acetylglucosamine + MurAc(oyl-L-Ala-D-gamma-Glu-L-Lys-D-Ala-D-Ala)-diphospho- undecaprenol <-> UDP + Undecaprenyl-diphospho-N-acetylmuramoyl-(N-acetylglucosamine)-L-alanyl-gamma-D-glutamyl-L-lysyl-D-alanyl-D-alanine in the cytosol. UDP-N-acetyl-D-glucosamine:N-acetyl-alpha-D-muramyl(oyl-L-Ala-gamma-D-Glu-L-Lys-D-Ala-D-Ala)-diphosphoundecaprenol 4-beta-N-acetylglucosaminlytransferase (EC 2.4.1.227), encoded by SPy_1524.
- ATP + NH3 + Undecaprenyl-diphospho-N-acetylmuramoyl-(N-acetylglucosamine)-L-alanyl-gamma-D-glutamyl-L-lysyl-D-alanyl-D-alanine -> ADP + Phosphate + H+ + Undecaprenyl-diphospho-N-acetylmuramoyl-(N-acetylglucosamine)-L-alanyl-D-isoglutaminyl-L-lysyl-D-alanyl-D-alanine in the cytosol. Undecaprenyl-diphospho-N-acetylmuramoyl-(N-acetylglucosamine)-L-alanyl-gamma-D-glutamyl-L-lysyl-D-alanyl-D-alanine:ammonia ligase (ADP-forming) (EC 6.3.5.-), encoded by SPy_1877.